Lysine biosynthesis - Tropheryma whipplei TW08/27
KEGG pathway tws00300
Organism: Tropheryma whipplei TW08/27 (Prokaryotes > Bacteria > Actinomycetota > Tropheryma)
The steps and any description are KEGG's general ones. This genome's genes are matched to them by orthology.
Class: Metabolism > Amino acid metabolism

[Reactions]
L-Aspartate => 4-Phospho-L-aspartate. ATP + L-Aspartate <=> ADP + 4-Phospho-L-aspartate (R00480, EC 2.7.2.4). Catalysed by aspartate kinase: lysC (TW725).
4-Phospho-L-aspartate => L-Aspartate 4-semialdehyde. L-Aspartate 4-semialdehyde + Orthophosphate + NADP+ <=> 4-Phospho-L-aspartate + NADPH + H+ (R02291, EC 1.2.1.11). Catalysed by aspartate-semialdehyde dehydrogenase: asd (TW724).
meso-2,6-Diaminoheptanedioate => UDP-N-acetylmuramoyl-L-alanyl-gamma-D-glutamyl-meso-2,6-diaminopimelate. ATP + UDP-N-acetylmuramoyl-L-alanyl-D-glutamate + meso-2,6-Diaminoheptanedioate <=> ADP + Orthophosphate + UDP-N-acetylmuramoyl-L-alanyl-gamma-D-glutamyl-meso-2,6-diaminopimelate (R02788, EC 6.3.2.13). Catalysed by UDP-N-acetylmuramoyl-L-alanyl-D-glutamate--2,6-diaminopimelate ligase: murE (TW545).
UDP-N-acetylmuramoyl-L-alanyl-gamma-D-glutamyl-meso-2,6-diaminopimelate => UDP-N-acetylmuramoyl-L-alanyl-D-glutamyl-6-carboxy-L-lysyl-D-alanyl-D-alanine. ATP + UDP-N-acetylmuramoyl-L-alanyl-gamma-D-glutamyl-meso-2,6-diaminopimelate + D-Alanyl-D-alanine <=> ADP + Orthophosphate + UDP-N-acetylmuramoyl-L-alanyl-D-glutamyl-6-carboxy-L-lysyl-D-alanyl-D-alanine (R04617, EC 6.3.2.10). Catalysed by UDP-N-acetylmuramoyl-tripeptide--D-alanyl-D-alanine ligase: murF (TW547).
L-Homoserine <=> L-Aspartate 4-semialdehyde. L-Homoserine + NAD+ <=> L-Aspartate 4-semialdehyde + NADH + H+ (R01773, EC 1.1.1.3). Catalysed by homoserine dehydrogenase: hom (TW329).
L-Homoserine <=> L-Aspartate 4-semialdehyde. L-Homoserine + NADP+ <=> L-Aspartate 4-semialdehyde + NADPH + H+ (R01775, EC 1.1.1.3). Catalysed by homoserine dehydrogenase: hom.
